One subsystem of model_modified (SysBioChalmers/EnzymeConstrained_humanModels), a genome-scale metabolic model of Homo sapiens: 14 reactions and 18 genes.

reaction | equation | compartment | EC | gene rule | PMID
HMR_8546 | (13E)-11alpha-hydroxy-9,15-dioxoprost-13-enoate + H+ + NADPH <-> NADP+ + prostaglandin E1 | cytosol | - | DHRS4 or CBR1 or CBR3 | -
HMR_8548 | H2O + leukotriene C4 <-> glutamate + LTD4 | endoplasmic reticulum | 2.3.2.2 | GGT1 or GGT7 | -
HMR_8552 | H2O + LTD4 <-> glycine + leukotriene E4 | cytosol | - | - | -
HMR_8557 | arachidonate + H+ + NADPH + 2 O2 -> H2O + NADP+ + prostaglandin H2 | cytosol | 1.14.99.1 | PTGS1 | -
HMR_8558 | arachidonate + H+ + NADPH + 2 O2 -> H2O + NADP+ + prostaglandin H2 | endoplasmic reticulum | 1.14.99.1 | PTGS1 | -
HMR_8560 | prostaglandin E2 <-> prostaglandin H2 | endoplasmic reticulum | 5.3.99.3 | PTGES3 or PTGES2 or PTGES | -
Long-Chain-Fatty-Acid- Coenzyme A Ligase | 6,7-dihydro-5-oxo-12-epi-LTB4 + ATP + CoA <-> 5-oxo-12(R)-hydroxy-eicosa-(8E,10E,14Z)-trienoyl-CoA + AMP + PPi | mitochondria | 6.2.1.3 | ACSL4 or ACSL3 or ACSL1 or ACSL5 | 9784915
Long-Chain-Fatty-Acid- Coenzyme A Ligase | 6,7-dihydro-5-oxo-12-epi-LTB4 + ATP + CoA <-> 5-oxo-12(R)-hydroxy-eicosa-(8E,10E,14Z)-trienoyl-CoA + AMP + PPi | endoplasmic reticulum | 6.2.1.3 | ACSL4 or ACSL3 or SLC27A2 or ACSL1 or ACSL5 | 9784915
Long-Chain-Fatty-Acid- Coenzyme A Ligase | 6,7-dihydro-5-oxo-12-epi-LTB4 + ATP + CoA <-> 5-oxo-12(R)-hydroxy-eicosa-(8E,10E,14Z)-trienoyl-CoA + AMP + PPi | peroxisome | 6.2.1.3 | ACSL4 or ACSL3 or SLC27A2 or ACSL1 or ACSL5 | 9784915
Leukotriene-B4 20-Monooxygenase | 10,11-dihydro-12-epi-LTB4 + H+ + NADPH + O2 -> 20-OH-10,11-dihydro-LTB4 + H2O + NADP+ | cytosol | 1.14.13.30 | - | 8244977, 9862787
Long-Chain-Fatty-Acid- Coenzyme A Ligase | 10,11-dihydro-12-epi-LTB4 + ATP + CoA <-> 10,11-dihydro-LTB4-CoA + AMP + PPi | mitochondria | 6.2.1.3 | ACSL4 or ACSL3 or ACSL1 or ACSL5 | 9784915
Long-Chain-Fatty-Acid- Coenzyme A Ligase | ATP + CoA + 10,11-dihydro-12-epi-LTB4 <-> 10,11-dihydro-LTB4-CoA + AMP + PPi | endoplasmic reticulum | 6.2.1.3 | ACSL4 or ACSL3 or SLC27A2 or ACSL1 or ACSL5 | 9784915
Long-Chain-Fatty-Acid- Coenzyme A Ligase | 10,11-dihydro-12-epi-LTB4 + ATP + CoA <-> 10,11-dihydro-LTB4-CoA + AMP + PPi | peroxisome | 6.2.1.3 | ACSL4 or ACSL3 or SLC27A2 or ACSL1 or ACSL5 | 9784915
Acyl Coenzyme A Oxidase | O2 + omega-COOH-dinor-LTE4-CoA -> 18-COOH-(16E)-dinor-LTE5-CoA + H2O2 | peroxisome | 1.3.3.6 | ACAA1 or ACOX3 or ACOX1 or ACOX2 | 12054595

Genes: DHRS4, CBR1, CBR3, GGT1, GGT7, PTGS1, PTGES3, PTGES2, PTGES, ACSL4, ACSL3, ACSL1, ACSL5, SLC27A2, ACAA1, ACOX3, ACOX1, ACOX2

Subsystem: Eicosanoid metabolism